A KEGG organism pathway
Organism: Streptococcus thermophilus LMD-9 (Prokaryotes > Bacteria > Bacilli > Streptococcus)
Projected from a reference pathway through KEGG orthologs, so not all of it need apply to this organism.

## Reaction sequence 1
Step 1: L-Glutamate => gamma-L-Glutamyl-L-cysteine. ATP + L-Glutamate + L-Cysteine <=> ADP + Orthophosphate + gamma-L-Glutamyl-L-cysteine (R00894, EC 6.3.2.2). Catalysed by glutamate---cysteine ligase: STER_1379.
Step 2: gamma-L-Glutamyl-L-cysteine => Glutathione. ATP + gamma-L-Glutamyl-L-cysteine + Glycine <=> ADP + Orthophosphate + Glutathione (R00497, EC 6.3.2.3). Catalysed by glutamate---cysteine ligase / glutathione synthase: STER_1379.

## Further reactions
- NADPH + Glutathione disulfide => NADP+ + Glutathione. 2 Glutathione + NADP+ <=> Glutathione disulfide + NADPH + H+ (R00115, EC 1.8.1.7). Catalysed by glutathione reductase (NADPH): STER_0447.
- Cys-Gly => Glycine + L-Cysteine. Cys-Gly + H2O <=> L-Cysteine + Glycine (R00899, EC 3.4.11.2). Catalysed by aminopeptidase N: STER_1012.
- R-S-Cysteinylglycine => S-Substituted L-cysteine + Glycine. R-S-Cysteinylglycine + H2O <=> S-Substituted L-cysteine + Glycine (R04951, EC 3.4.11.2). Catalysed by aminopeptidase N: STER_1012.
- NADP+ => NADPH. Isocitrate + NADP+ <=> 2-Oxoglutarate + CO2 + NADPH + H+ (R00267, EC 1.1.1.42). Catalysed by isocitrate dehydrogenase: STER_1244.

This pathway is Glutathione metabolism - Streptococcus thermophilus LMD-9.
KEGG pathway ste00480
Class: Metabolism > Metabolism of other amino acids
